Lactobacillus delbrueckii subsp. bulgaricus CNCM I-1519 (Tjmoutinho/Lactobacillus): Arginine and proline metabolism
Organism: Lactobacillus delbrueckii subsp. bulgaricus
5 reactions and 4 genes.
The model file names no subsystems; reactions are grouped by the subsystem or pathway that their identifiers have in BiGG, VMH, KEGG or MetaCyc, so a group may be only a fragment of its pathway.

1. L-ornithine carboxy-lyase (putrescine-forming), EC 4.1.1.17
   Ornithine + H+ => CO2 + Putrescine  (cytosol)
   Genes: (1042400_._3_._peg_._1593 or 1042400_._3_._peg_._535) or 1042400_._3_._peg_._1394

2. L-glutamate 5-semialdehyde dehydratase (spontaneous)
   L-Glutamate5-semialdehyde => H2O + H+ + 1-Pyrroline-5-carboxylate  (cytosol)

3. gamma-glutamyl-gamma aminobutyric acid dehydrogenase, EC 1.2.1.-
   H2O + NADP + gamma-glutamyl-gamma-butyraldehyde => NADPH + 2 H+ + gamma-Glutamyl-GABA  (cytosol)
   Genes: 1042400_._3_._peg_._235

4. 4-aminobutanal:NAD+ 1-oxidoreductase, EC 1.2.1.-, 1.2.1.19, 1.2.1.3
   H2O + NAD + 4-Aminobutanal => NADH + 2 H+ + GABA  (cytosol)
   Genes: 1042400_._3_._peg_._235

5. rxn05126, EC 1.2.1.-
   H2O + NAD + gamma-glutamyl-gamma-butyraldehyde => NADH + 2 H+ + gamma-Glutamyl-GABA  (cytosol)
   Genes: 1042400_._3_._peg_._235